One subsystem of Genome-scale model of Yarrowia lipolytica W29 (Wheeldon-Lab/iyali26_gem), a genome-scale metabolic model of Yarrowia lipolytica: 3 reactions and 13 genes.

- NAD + formaldehyde + glutathione <-> H+_p+1 + NADH + S-formylglutathione in the cytoplasm. formaldehyde dehydrogenase, encoded by YALI1_F13170g. Rhea 19985, 19986; KEGG R06983; MetaNetX MNXR146812.
- H2O + S-formylglutathione <-> H+_p+1 + formate + glutathione in the cytoplasm. S-formylglutathione hydralase (EC 3.1.2.12), encoded by YALI1_C28479g. Rhea 14961, 14962; KEGG R00527; MetaNetX MNXR104357.
- formate + NAD -> CO2 + NADH in the cytoplasm. formate dehydrogenase (EC 1.2.1.2), encoded by YALI1_B28349g or YALI1_A12540g or YALI1_B26033g or YALI1_B29419g or YALI1_C10762g or YALI1_C20054g or YALI1_E17326g or YALI1_E19036g or YALI1_F18740g or YALI1_F21467g or YALI1_F36584g. MetaNetX MNXR143770.

Genes: YALI1_F13170g, YALI1_B28349g, YALI1_A12540g, YALI1_B26033g, YALI1_B29419g, YALI1_C10762g, YALI1_C20054g, YALI1_E17326g, YALI1_E19036g, YALI1_F18740g, YALI1_F21467g, YALI1_F36584g, YALI1_C28479g

Subsystem: Methane metabolism